Fructose and mannose metabolism - Brucella anthropi ATCC 49188
KEGG pathway oan00051
Organism: Brucella anthropi ATCC 49188 (Prokaryotes > Bacteria > Alphaproteobacteria > Brucella)
Genes are placed on KEGG's reference pathway by orthology. The organism may not use every step.
Class: Metabolism > Carbohydrate metabolism

GDP-Man biosynthesis, Fru-6P => GDP-Man (module M01000, complete in this genome):
1) D-Fructose 6-phosphate <=> D-Mannose 6-phosphate. D-Mannose 6-phosphate <=> D-Fructose 6-phosphate (R00772, EC 5.3.1.8). Catalysed by mannose-1-phosphate guanylyltransferase / mannose-6-phosphate isomerase: Oant_2715.
2) D-Mannose 6-phosphate <=> D-Mannose 1-phosphate (R01818, EC 5.4.2.8). Catalysed by phosphomannomutase: Oant_2716.
3) D-Mannose 1-phosphate => GDP-mannose. GTP + D-Mannose 1-phosphate <=> Diphosphate + GDP-mannose (R00885, EC 2.7.7.13). Catalysed by mannose-1-phosphate guanylyltransferase / mannose-6-phosphate isomerase: Oant_2715.

GDP-L-Fuc biosynthesis, GDP-Man => GDP-L-Fuc (module M01016, complete in this genome):
1) GDP-mannose => GDP-4-dehydro-6-deoxy-D-mannose. GDP-mannose <=> GDP-4-dehydro-6-deoxy-D-mannose + H2O (R00888, EC 4.2.1.47). Catalysed by GDPmannose 4,6-dehydratase: Oant_3372.
2) GDP-4-dehydro-6-deoxy-D-mannose => GDP-L-fucose. GDP-L-fucose + NADP+ <=> GDP-4-dehydro-6-deoxy-D-mannose + NADPH + H+ (R05692, EC 1.1.1.271). Catalysed by GDP-L-fucose synthase: Oant_3371.

Further reactions:
* D-Fructose => D-Fructose 6-phosphate. ATP + D-Fructose <=> ADP + D-Fructose 6-phosphate (R00760, EC 2.7.1.4). Catalysed by fructokinase: Oant_0129.
* D-Fructose 1,6-bisphosphate => D-Fructose 6-phosphate. D-Fructose 1,6-bisphosphate + H2O <=> D-Fructose 6-phosphate + Orthophosphate (R00762, EC 3.1.3.11). Catalysed by fructose-1,6-bisphosphatase I: Oant_2903; fructose-1,6-bisphosphatase II / sedoheptulose-1,7-bisphosphatase: Oant_1919.
* D-Fructose 1,6-bisphosphate <=> D-Glyceraldehyde 3-phosphate. D-Fructose 1,6-bisphosphate <=> Glycerone phosphate + D-Glyceraldehyde 3-phosphate (R01068, EC 4.1.2.13). Catalysed by fructose-bisphosphate aldolase, class I: Oant_1185; fructose-bisphosphate aldolase, class II: Oant_2904.
* D-Glyceraldehyde 3-phosphate <=> Glycerone phosphate (R01015, EC 5.3.1.1). Catalysed by triosephosphate isomerase (TIM): Oant_2051.
* D-Fructose 1-phosphate <=> Glycerone phosphate + D-Glyceraldehyde (R02568, EC 4.1.2.13). Catalysed by fructose-bisphosphate aldolase, class I: Oant_1185; fructose-bisphosphate aldolase, class II: Oant_2904.
* D-Mannose => D-Mannose 6-phosphate. Protein N(pi)-phospho-L-histidine + D-Mannose <=> Protein histidine + D-Mannose 6-phosphate (R02630, EC 2.7.1.191). Catalysed by mannose PTS system EIIA component: Oant_0825.
* L-Rhamnose <=> L-Rhamnulose (R02437, EC 5.3.1.14). Catalysed by L-rhamnose isomerase / sugar isomerase: Oant_3573.
* alpha-D-Glucose <=> D-Fructose (R00878, EC 5.3.1.5). Catalysed by xylose isomerase: Oant_3411.
* D-Sorbitol => Sorbitol 6-phosphate. Protein N(pi)-phospho-L-histidine + D-Sorbitol <=> Protein histidine + Sorbitol 6-phosphate (R05820, EC 2.7.1.198). Catalysed by glucitol/sorbitol PTS system EIIA component: Oant_4111; glucitol/sorbitol PTS system EIIB component: Oant_4110; glucitol/sorbitol PTS system EIIC component: Oant_4109.
* L-Fucose => L-Fucono-1,5-lactone. L-Fucose + NAD+ <=> L-Fucono-1,5-lactone + NADH + H+ (R08926, EC 1.1.1.122). Catalysed by D-threo-aldose 1-dehydrogenase: Oant_0357.
* L-Fuconate => 2-Dehydro-3-deoxy-L-fuconate. L-Fuconate <=> 2-Dehydro-3-deoxy-L-fuconate + H2O (R03688, EC 4.2.1.68). Catalysed by L-fuconate dehydratase: Oant_0319.
* 2-Dehydro-3-deoxy-L-fuconate => 2,4-Diketo-3-deoxy-L-fuconate. 2-Dehydro-3-deoxy-L-fuconate + NAD+ <=> 2,4-Diketo-3-deoxy-L-fuconate + NADH + H+ (R10690, EC 1.1.1.434). Catalysed by 2-dehydro-3-deoxy-L-fuconate 4-dehydrogenase: Oant_0317.
* Mannitol <=> D-Fructose. Mannitol + NAD+ <=> D-Fructose + NADH + H+ (R00868, EC 1.1.1.67). Catalysed by mannitol 2-dehydrogenase: Oant_3848.
* D-Mannitol 1-phosphate <=> Mannitol. D-Mannitol 1-phosphate + H2O <=> Mannitol + Orthophosphate (R02167, EC 3.1.3.22). Catalysed by mannitol-1-/sugar-/sorbitol-6-phosphatase: Oant_2365.

Modules complete in this genome:
* GDP-L-Fuc biosynthesis, GDP-Man => GDP-L-Fuc (M01016)
* GDP-Man biosynthesis, Fru-6P => GDP-Man (M01000)
